One subsystem of KBase model GCF_000009865.1, a genome-scale metabolic model of Staphylococcus haemolyticus JCSC1435: 5 reactions and 8 genes.
The model file names no subsystems; reactions are grouped by the subsystem or pathway that their identifiers have in BiGG, VMH, KEGG or MetaCyc, so a group may be only a fragment of its pathway.

1. sucrose glucohydrolase, EC 3.2.1.10, 3.2.1.20, 3.2.1.48
   H2O + Sucrose -> D-Glucose + D-Fructose  (cytosol)
   Genes: SH_RS00325
   KEGG R06087

2. Lactose 6-phosphate 6-phosphogalactohydrolase, EC 3.2.1.85
   H2O + Lactose-6-phosphate -> beta-D-Glucose + 6-Phospho-D-galactose  (cytosol)
   Genes: SH_RS03965
   KEGG R06110

3. D-Galactose 6-phosphate ketol-isomerase, EC 5.3.1.26
   6-Phospho-D-galactose <-> D-Tagatose 6-phosphate  (cytosol)
   Genes: SH_RS03935 or SH_RS03940
   KEGG R03240

4. ATP:D-tagatose-6-phosphate 1-phosphotransferase, EC 2.7.1.11, 2.7.1.144, 2.7.1.56
   ATP + D-Tagatose 6-phosphate <-> ADP + H+ + D-Tagatose 1,6-biphosphate  (cytosol)
   Genes: (SH_RS03945 and SH_RS10630) or SH_RS06000
   KEGG R03236

5. D-tagatose 1,6-bisphosphate D-glyceraldehyde-3-phosphate-lyase (glycerone-phosphate-forming), EC 4.1.2.40
   D-Tagatose 1,6-biphosphate <-> Glycerone-phosphate + Glyceraldehyde3-phosphate  (cytosol)
   Genes: SH_RS03950
   KEGG R01069

Genes: SH_RS03945, SH_RS10630, SH_RS06000, SH_RS03950, SH_RS00325, SH_RS03935, SH_RS03940, SH_RS03965

Subsystem: Galactose metabolism